all_models_refined (auz107/DS_Lab): Phenylalanine, tyrosine and tryptophan biosynthesis (Aromatic amino acids)
Organism: Aspergillus oryzae
91 reactions and 75 genes.

1. Phospho-2-dehydro-3-deoxyheptonate aldolase (r873)
   D-erythrose 4-phosphate_C4H9O7P + phosphoenolpyruvate_C3H5O6P → 2-dehydro-3-deoxy-D-arabino-heptonate 7-phosphate_C7H13O10P + phosphate_H3O4P
   Genes: AO090005000886

2. 3-dehydroquinate synthase (r877)
   2-dehydro-3-deoxy-D-arabino-heptonate 7-phosphate_C7H13O10P → 3-dehydroquinate_C7H10O6 + phosphate_H3O4P
   Genes: AO090012000502

3. 3-dehydroquinate dehydratase (r878)
   3-dehydroquinate_C7H10O6 → 3-dehydroshikimate_C7H8O5
   Genes: AO090038000261

4. 3-dehydroquinate synthase (r880)
   3-dehydroshikimate_C7H8O5 + NADPH_C21H30N7O17P3 → shikimate_C7H10O5 + NADP(+)_C21H28N7O17P3
   Genes: AO090012000502

5. Prephenate dehydrogenase (r909)
   prephenate_C10H10O6 + NADP(+)_C21H28N7O17P3 → 3-(4-hydroxyphenyl)pyruvate_C9H8O4 + CO2_CO2 + NADPH_C21H30N7O17P3
   Genes: AO090011000595

6. Aspartate transaminase (r914)
   3-(4-hydroxyphenyl)pyruvate_C9H8O4 + L-glutamate_C5H9NO4 ⇌ 2-oxoglutarate_C5H6O5 + L-tyrosine_C9H11NO3
   Genes: AO090120000135

7. Aromatic-amino-acid transaminase (r911)
   L-glutamate_C5H9NO4 + keto-phenylpyruvate_C9H8O3 ⇌ 2-oxoglutarate_C5H6O5 + L-phenylalanine_C9H11NO2
   Genes: AO090026000245

8. Aromatic-amino-acid transaminase (r912)
   L-glutamate_C5H9NO4 + keto-phenylpyruvate_C9H8O3 ⇌ 2-oxoglutarate_C5H6O5 + L-phenylalanine_C9H11NO2
   Genes: AO090020000444

9. Aromatic-amino-acid transaminase (r913)
   L-glutamate_C5H9NO4 + keto-phenylpyruvate_C9H8O3 ⇌ 2-oxoglutarate_C5H6O5 + L-phenylalanine_C9H11NO2
   Genes: AO090102000498

10. Kynurenine aminotransferase (r943)
   2-oxoglutarate_C5H6O5 + L-kynurenine_C10H12N2O3 → 4-(2-Aminophenyl)-2,4-dioxobutanoate_C10H9NO4 + L-glutamate_C5H9NO4
   Genes: AO090003001103

11. Phenylalanine ammonia-lyase (r925)
   L-phenylalanine_C9H11NO2 → cinnamate_C9H8O2 + NH3_H3N
   Genes: AO090701000601

12. Phenylalanine ammonia-lyase (r926)
   L-phenylalanine_C9H11NO2 → cinnamate_C9H8O2 + NH3_H3N
   Genes: AO090011000788

13. Phenylalanine ammonia-lyase (r927)
   L-phenylalanine_C9H11NO2 → cinnamate_C9H8O2 + NH3_H3N
   Genes: AO090026000586

14. Phenylalanine ammonia-lyase (r928)
   L-phenylalanine_C9H11NO2 → cinnamate_C9H8O2 + NH3_H3N
   Genes: AO090005000532

15. Phenylalanyl-tRNA synthetase (r963)
   ATP_C10H16N5O13P3 + L-phenylalanine_C9H11NO2 + transfer RNA → AMP_C10H14N5O7P + L-phenylalanyl-tRNA(Phe) + diphosphate_H4O7P2
   Genes: AO090009000378 and AO090026000265 and AO090120000226

16. Tyrosyl-tRNA synthetase (r960)
   ATP_C10H16N5O13P3 + transfer RNA + L-tyrosine_C9H11NO3 → AMP_C10H14N5O7P + L-tyrosyl-tRNA(Tyr) + diphosphate_H4O7P2
   Genes: AO090124000024

17. 4-hydroxyphenylpyruvate dioxygenase (r916)
   3-(4-hydroxyphenyl)pyruvate_C9H8O4 + oxygen → CO2_CO2 + homogentisate_C8H8O4
   Genes: AO090003000208

18. Homogentisate 1,2-dioxygenase (r921)
   homogentisate_C8H8O4 + oxygen → 4-maleylacetoacetate_C8H8O6
   Genes: AO090003000210

19. Maleylacetoacetate isomerase (r923)
   4-maleylacetoacetate_C8H8O6 → 4-fumarylacetoacetate_C8H8O6
   Genes: AO090003000212

20. Fumarylacetoacetate hydrolase (r924)
   4-fumarylacetoacetate_C8H8O6 → acetoacetate_C4H6O3 + fumarate_C4H4O4
   Genes: AO090003000211

21. Homogentisate 1,2-dioxygenase (r922)
   homogentisate_C8H8O4 + oxygen → 4-maleylacetoacetate_C8H8O6
   Genes: AO090012000156

22. 4-hydroxyphenylpyruvate dioxygenase (r917)
   3-(4-hydroxyphenyl)pyruvate_C9H8O4 + oxygen → CO2_CO2 + homogentisate_C8H8O4
   Genes: AO090038000266

23. 4-hydroxyphenylpyruvate dioxygenase (r918)
   3-(4-hydroxyphenyl)pyruvate_C9H8O4 + oxygen → CO2_CO2 + homogentisate_C8H8O4
   Genes: AO090103000429

24. 4-hydroxyphenylpyruvate dioxygenase (r919)
   3-(4-hydroxyphenyl)pyruvate_C9H8O4 + oxygen → CO2_CO2 + homogentisate_C8H8O4
   Genes: AO090001000548

25. 4-hydroxyphenylpyruvate dioxygenase (r920)
   3-(4-hydroxyphenyl)pyruvate_C9H8O4 + oxygen → CO2_CO2 + homogentisate_C8H8O4
   Genes: AO090103000492

26. 2-Aminomuconate-reductase (r906)
   2-aminomuconate_C6H7NO4 + NADPH_C21H30N7O17P3 → 2-oxoadipate_C6H8O5 + NH3_H3N + NADP(+)_C21H28N7O17P3

27. 2-oxoglutarate dehydrogenase (r958)
   2-oxoadipate_C6H8O5 + coenzyme A_C21H36N7O16P3S → CO2_CO2 + glutaryl-CoA_C26H42N7O19P3S
   Genes: AO090003001055

28. 3-dehydroquinate synthase (r882)
   ATP_C10H16N5O13P3 + shikimate_C7H10O5 → ADP_C10H15N5O10P2 + shikimate 3-phosphate_C7H11O8P
   Genes: AO090012000502

29. 3-dehydroquinate synthase (r883)
   phosphoenolpyruvate_C3H5O6P + shikimate 3-phosphate_C7H11O8P → 5-O-(1-carboxyvinyl)-3-phosphoshikimate_C10H13O10P + phosphate_H3O4P
   Genes: AO090012000502

30. Chorismate synthase (r884)
   5-O-(1-carboxyvinyl)-3-phosphoshikimate_C10H13O10P → chorismate_C10H10O6 + phosphate_H3O4P
   Genes: AO090003000081

31. Anthranilate synthase (r885)
   chorismate_C10H10O6 + L-glutamine_C5H10N2O3 → anthranilate_C7H7NO2 + L-glutamate_C5H9NO4 + pyruvate_C3H4O3
   Genes: AO090003000371 and AO090012000581 and AO090026000117

32. Anthranilate phosphoribosyltransferase (r886)
   anthranilate_C7H7NO2 + 5-phospho-alpha-D-ribose 1-diphosphate_C5H13O14P3 → N-(5-phospho-D-ribosyl)anthranilate_C12H16NO9P + diphosphate_H4O7P2
   Genes: AO090003001011

33. Phosphoribosylanthranilate isomerase (r887)
   N-(5-phospho-D-ribosyl)anthranilate_C12H16NO9P → 1-(2-carboxyphenylamino)-1-deoxy-D-ribulose 5-phosphate_C12H16NO9P
   Genes: AO090012000581

34. Phosphoribosylanthranilate isomerase (r888)
   1-(2-carboxyphenylamino)-1-deoxy-D-ribulose 5-phosphate_C12H16NO9P → CO2_CO2 + 1-(indol-3-yl)glycerol 3-phosphate_C11H14NO6P
   Genes: AO090012000581

35. Tryptophan synthetase (r889)
   1-(indol-3-yl)glycerol 3-phosphate_C11H14NO6P + L-serine_C3H7NO3 → D-glyceraldehyde 3-phosphate_C3H7O6P + L-tryptophan_C11H12N2O2
   Genes: AO090005001315 and AO090023000874 and AO090026000284

36. Tryptophan 2,3-dioxygenase (r890)
   oxygen + L-tryptophan_C11H12N2O2 → L-formylkynurenine_C11H12N2O4
   Genes: AO090020000618

37. Formamidase (r896)
   L-formylkynurenine_C11H12N2O4 → formate_CH2O2 + L-kynurenine_C10H12N2O3
   Genes: AO090011000472

38. Kynureninase (r897)
   L-kynurenine_C10H12N2O3 → L-alanine_C3H7NO2 + anthranilate_C7H7NO2
   Genes: AO090011000602

39. Kynureninase (r898)
   L-kynurenine_C10H12N2O3 → L-alanine_C3H7NO2 + anthranilate_C7H7NO2
   Genes: AO090003001247

40. Tryptophan 2,3-dioxygenase (r891)
   oxygen + L-tryptophan_C11H12N2O2 → L-formylkynurenine_C11H12N2O4
   Genes: AO090003001248

41. Aromatic-L-amino-acid decarboxylase (r892)
   L-tryptophan_C11H12N2O2 → CO2_CO2 + tryptamine_C10H12N2
   Genes: AO090038000057

42. Aromatic-L-amino-acid decarboxylase (r893)
   L-tryptophan_C11H12N2O2 → CO2_CO2 + tryptamine_C10H12N2
   Genes: AO090038000010

43. Aromatic-L-amino-acid decarboxylase (r894)
   L-tryptophan_C11H12N2O2 → CO2_CO2 + tryptamine_C10H12N2
   Genes: ZY093903

44. Aromatic-L-amino-acid decarboxylase (r895)
   L-tryptophan_C11H12N2O2 → CO2_CO2 + tryptamine_C10H12N2
   Genes: ZY087560

45. Tryptophan-tRNA synthetase (r962)
   ATP_C10H16N5O13P3 + transfer RNA + L-tryptophan_C11H12N2O2 → AMP_C10H14N5O7P + diphosphate_H4O7P2 + L-tryptophanyl-tRNA(Trp)
   Genes: AO090012000399

46. Chorismate mutase (r907)
   chorismate_C10H10O6 → prephenate_C10H10O6
   Genes: AO090120000438

47. Prephenate dehydrogenase (r908)
   NAD(+)_C21H27N7O14P2 + prephenate_C10H10O6 → 3-(4-hydroxyphenyl)pyruvate_C9H8O4 + CO2_CO2 + NADH_C21H29N7O14P2
   Genes: AO090011000595

48. Quinate dehydrogenase (r881)
   NAD(+)_C21H27N7O14P2 + quinate_C7H11O6 ⇌ 3-dehydroquinate_C7H10O6 + NADH_C21H29N7O14P2
   Genes: AO090038000263

49. 3-dehydroquinate synthase (r879)
   3-dehydroquinate_C7H10O6 → 3-dehydroshikimate_C7H8O5
   Genes: AO090012000502

50. Aryl-alcohol dehydrogenase (r944)
   NADH_C21H29N7O14P2 + phenylacetaldehyde_C8H8O ⇌ NAD(+)_C21H27N7O14P2 + 2-phenylethanol_C8H10O
   Genes: AO090026000525

51. Aminomuconate-semialdehyde dehydrogenase (r915)
   2-aminomuconic 6-semialdehyde_C6H7NO3 + NAD(+)_C21H27N7O14P2 → 2-aminomuconate_C6H7NO4 + NADH_C21H29N7O14P2

52. Prephenate dehydratase (r910)
   prephenate_C10H10O6 → CO2_CO2 + keto-phenylpyruvate_C9H8O3
   Genes: AO090009000693

53. Phospho-2-dehydro-3-deoxyheptonate aldolase (r874)
   D-erythrose 4-phosphate_C4H9O7P + phosphoenolpyruvate_C3H5O6P → 2-dehydro-3-deoxy-D-arabino-heptonate 7-phosphate_C7H13O10P + phosphate_H3O4P
   Genes: AO090005000086

54. Phospho-2-dehydro-3-deoxyheptonate aldolase (r875)
   D-erythrose 4-phosphate_C4H9O7P + phosphoenolpyruvate_C3H5O6P → 2-dehydro-3-deoxy-D-arabino-heptonate 7-phosphate_C7H13O10P + phosphate_H3O4P
   Genes: AO090001000214

55. Phospho-2-dehydro-3-deoxyheptonate aldolase (r876)
   D-erythrose 4-phosphate_C4H9O7P + phosphoenolpyruvate_C3H5O6P → 2-dehydro-3-deoxy-D-arabino-heptonate 7-phosphate_C7H13O10P + phosphate_H3O4P
   Genes: AO090023000682

56. Kynurenine 3-monooxygenase (r899)
   L-kynurenine_C10H12N2O3 + NADPH_C21H30N7O17P3 + oxygen → 3-hydroxykynurenine_C10H12N2O4 + NADP(+)_C21H28N7O17P3
   Genes: AO090005001567

57. Kynureninase (r900)
   3-hydroxykynurenine_C10H12N2O4 → L-alanine_C3H7NO2 + 3-hydroxyanthranilate_C7H7NO3
   Genes: AO090003001247

58. 3-Hydroxyanthranilate 3,4-dioxygenase (r902)
   3-hydroxyanthranilate_C7H7NO3 + oxygen → 2-amino-3-carboxymuconate semialdehyde_C7H7NO5
   Genes: AO090023000314

59. 2-amino-3-carboxymuconate-6-semialdehyde decarboxylase (r903)
   2-amino-3-carboxymuconate semialdehyde_C7H7NO5 → 2-aminomuconic 6-semialdehyde_C6H7NO3 + CO2_CO2
   Genes: AO090120000370

60. 2-amino-3-carboxymuconate-6-semialdehyde decarboxylase (r904)
   2-amino-3-carboxymuconate semialdehyde_C7H7NO5 → 2-aminomuconic 6-semialdehyde_C6H7NO3 + CO2_CO2
   Genes: AO090005000682

61. 2-amino-3-carboxymuconate-6-semialdehyde decarboxylase (r905)
   2-amino-3-carboxymuconate semialdehyde_C7H7NO5 → 2-aminomuconic 6-semialdehyde_C6H7NO3 + CO2_CO2
   Genes: AO090102000067

62. Kynureninase (r901)
   3-hydroxykynurenine_C10H12N2O4 → L-alanine_C3H7NO2 + 3-hydroxyanthranilate_C7H7NO3
   Genes: AO090011000602

63. Peroxidase (r929)
   hydrogen peroxide_H2O2 + L-phenylalanine_C9H11NO2 → CO2_CO2 + 2-phenylacetamide_C8H9NO
   Genes: AO090010000722

64. Acetamidase (r930)
   2-phenylacetamide_C8H9NO → NH3_H3N + phenylacetate_C8H8O2
   Genes: AO090038000171

65. Acetamidase (r931)
   2-phenylacetamide_C8H9NO → NH3_H3N + phenylacetate_C8H8O2
   Genes: AO090003000129

66. Acetamidase (r932)
   2-phenylacetamide_C8H9NO → NH3_H3N + phenylacetate_C8H8O2
   Genes: AO090701000035

67. Acetamidase (r933)
   2-phenylacetamide_C8H9NO → NH3_H3N + phenylacetate_C8H8O2
   Genes: AO090038000537

68. Acetamidase (r934)
   indole-3-acetamide_C10H10N2O → indole-3-acetate_C10H9NO2 + NH3_H3N
   Genes: AO090038000171

69. Acetamidase (r935)
   indole-3-acetamide_C10H10N2O → indole-3-acetate_C10H9NO2 + NH3_H3N
   Genes: AO090003000129

70. Acetamidase (r936)
   indole-3-acetamide_C10H10N2O → indole-3-acetate_C10H9NO2 + NH3_H3N
   Genes: AO090701000035

71. Acetamidase (r937)
   indole-3-acetamide_C10H10N2O → indole-3-acetate_C10H9NO2 + NH3_H3N
   Genes: AO090038000537

72. Diamine transaminase (r938)
   acetyl-CoA_C23H38N7O17P3S + spermidine_C7H19N3 → N1-acetylspermidine_C9H21N3O + coenzyme A_C21H36N7O16P3S
   Genes: AO090012000770

73. Polyamine oxidase (r939)
   N1-acetylspermidine_C9H21N3O + oxygen → 3-aminopropanal_C3H7NO + N-acetylputrescine_C6H14N2O + hydrogen peroxide_H2O2
   Genes: AO090009000545

74. Polyamine oxidase (r941)
   N-acetylputrescine_C6H14N2O + oxygen → 3-aminopropanal_C3H7NO + 4-aminobutanal_C4H9NO + hydrogen peroxide_H2O2
   Genes: AO090009000545

75. Catalase (r954)
   2 hydrogen peroxide_H2O2 → 2 H2O_H2O + oxygen
   Genes: AO090120000068

76. Formamidase (r947)
   formamide_CH3NO + H2O_H2O → formate_CH2O2 + NH3_H3N
   Genes: AO090011000472

77. Catalase (r955)
   2 hydrogen peroxide_H2O2 → 2 H2O_H2O + oxygen
   Genes: AO090701000158

78. Polyamine oxidase (r942)
   N-acetylputrescine_C6H14N2O + oxygen → 3-aminopropanal_C3H7NO + 4-aminobutanal_C4H9NO + hydrogen peroxide_H2O2
   Genes: AO090010000340

79. Polyamine oxidase (r940)
   N1-acetylspermidine_C9H21N3O + oxygen → 3-aminopropanal_C3H7NO + N-acetylputrescine_C6H14N2O + hydrogen peroxide_H2O2
   Genes: AO090010000340

80. Aryl-alcohol dehydrogenase (r945)
   NADH_C21H29N7O14P2 + phenylacetaldehyde_C8H8O ⇌ NAD(+)_C21H27N7O14P2 + 2-phenylethanol_C8H10O
   Genes: AO090113000193

81. Aryl-alcohol dehydrogenase (r946)
   NADH_C21H29N7O14P2 + phenylacetaldehyde_C8H8O ⇌ NAD(+)_C21H27N7O14P2 + 2-phenylethanol_C8H10O
   Genes: AO090138000198

82. Catalase (r948)
   2 hydrogen peroxide_H2O2 → 2 H2O_H2O + oxygen
   Genes: AO090003000380

83. Catalase (r949)
   2 hydrogen peroxide_H2O2 → 2 H2O_H2O + oxygen
   Genes: AO090011000540

84. Catalase (r950)
   2 hydrogen peroxide_H2O2 → 2 H2O_H2O + oxygen
   Genes: AO090020000389

85. Catalase (r951)
   2 hydrogen peroxide_H2O2 → 2 H2O_H2O + oxygen
   Genes: AO090113000153

86. Catalase (r952)
   2 hydrogen peroxide_H2O2 → 2 H2O_H2O + oxygen
   Genes: AO090113000153

87. Peroxidase (r953)
   2 hydrogen peroxide_H2O2 → 2 H2O_H2O + oxygen
   Genes: AO090010000722

88. Catalase (r956)
   2 hydrogen peroxide_H2O2 → 2 H2O_H2O + oxygen
   Genes: AO090120000068

89. Catalase (r957)
   2 hydrogen peroxide_H2O2 → 2 H2O_H2O + oxygen
   Genes: AO090701000158

90. Glutaryl-CoA dehydrogenase (r959)
   FAD_C27H33N9O15P2 + glutaryl-CoA_C26H42N7O19P3S → CO2_CO2 + crotonoyl-CoA_C25H40N7O17P3S + FADH2_C27H35N9O15P2
   Genes: AO090020000074

91. Tyrosyl-tRNA synthetase (r961)
   ATP_C10H16N5O13P3 + transfer RNA + L-tyrosine_C9H11NO3 → AMP_C10H14N5O7P + L-tyrosyl-tRNA(Tyr) + diphosphate_H4O7P2
   Genes: AO090023000727